Path2Models BMID000000142091: Carotenoid biosynthesis
Organism: Natronobacterium gregoryi (strain ATCC 43098 / CCM 3738 / NCIMB 2189 / SP2)
8 reactions and 3 genes.
The model assigns no subsystems; reactions are grouped by the KEGG pathway of their KEGG reaction, so a group may be only a fragment of its pathway. Arrows are two-way because the pipeline did not curate directions.

1. Geranylgeranyl-diphosphate:geranylgeranyl-diphosphate geranylgeranyltransferase, EC 2.5.1.32, 2.5.1.99
   2 Geranylgeranyl diphosphate <-> diphosphate(3-) + (1R,2R,3R)-prephytoene diphosphate  (intracellular)
   Genes: NATGR_RS10785 [Natgr_2207]

2. prephytoene diphosphate:geranylgeranyl-diphosphate geranylgeranyltransferase, EC 2.5.1.32
   diphosphate(3-) + 15-cis-phytoene <-> (1R,2R,3R)-prephytoene diphosphate  (intracellular)
   Genes: NATGR_RS10785 [Natgr_2207]

3. prephytoene diphosphate:geranylgeranyl-diphosphate geranylgeranyltransferase, EC 2.5.1.32, 2.5.1.99
   diphosphate(3-) + all-trans-phytoene <-> (1R,2R,3R)-prephytoene diphosphate  (intracellular)
   Genes: NATGR_RS10785 [Natgr_2207]

4. farnesyl-diphosphate:farnesyl-diphosphate farnesyltransferase, EC 2.5.1.-, 2.5.1.103, 2.5.1.21, 2.5.1.96
   2 Farnesyl diphosphate <-> diphosphate(3-) + presqualene diphosphate  (intracellular)
   Genes: NATGR_RS00235 [Natgr_0050]

5. 15-cis-phytoene:acceptor oxidoreductase, EC 1.3.99.-, 1.3.99.28, 1.3.99.29, 1.3.99.30, 1.3.99.31
   15-cis-phytoene + an oxidized electron acceptor <-> all-trans-phytofluene + AH2  (intracellular)
   Genes: crtID [Natgr_2200]

6. 15-cis-phytoene:acceptor oxidoreductase, EC 1.3.5.5, 1.3.99.-, 1.3.99.28, 1.3.99.29, 1.3.99.30, 1.3.99.31
   all-trans-zeta-carotene + AH2 <-> all-trans-phytofluene + an oxidized electron acceptor  (intracellular)
   Genes: crtID [Natgr_2200]

7. Neurosporene, hydrogen-donor:oxygen oxidoreductase, EC 1.3.5.6, 1.3.99.26, 1.3.99.30, 1.3.99.31
   2 H2O + lycopene + an oxidized electron acceptor <-> AH2 + dioxygen + neurosporene  (intracellular)
   Genes: crtID [Natgr_2200]

8. zeta-Carotene, hydrogen-donor:oxygen oxidoreductase, EC 1.3.5.6, 1.3.99.26, 1.3.99.28, 1.3.99.30, 1.3.99.31
   2 H2O + an oxidized electron acceptor + neurosporene <-> all-trans-zeta-carotene + AH2 + dioxygen  (intracellular)
   Genes: crtID [Natgr_2200]